# De Novo Triacylglycerol Biosynthesis TG(18:3(6Z,9Z,12Z)/22:5(4Z,7Z,10Z,13Z,16Z)/20:5(5Z,8Z,11Z,14Z,17Z)) (SMP0156989, PW158658)

Organism: Bos taurus
Category: Metabolite Pathway / Metabolic
Propagated by homology from SMP0024652

## Description
A triglyceride (TG, triacylglycerol, TAG, or triacylglyceride) is an ester derived from glycerol and three fatty acids. Triglycerides are the main constituents of body fat in humans and other animals, as well as vegetable fat. They are also present in the blood to enable the bidirectional transference of adipose fat and blood glucose from the liver, and are a major component of human skin oils. (Wikipedia) De novo biosynthesis of triglycerides is also known as the phosphatidic acid pathway, and it is mainly associated with the liver and adipose tissue. All membrane-localized enzymes are coloured dark green in the image. First, dihydroxyacetone phosphate (or glycerone phosphate) from glycolysis is used by the cytosolic enzyme glycerol-3-phosphate dehydrogenase [NAD(+)] to synthesize sn-glycerol 3-phosphate. Second, the mitochondrial outer membrane enzyme glycerol-3-phosphate acyltransferase esterifies an acyl-group to the sn-1 position of sn-glycerol 3-phosphate to form 1-acyl-sn-glycerol 3-phosphate (lysophosphatidic acid or LPA). The next three steps are localized to the endoplasmic reticulum membrane. The enzyme 1-acyl-sn-glycerol-3-phosphate acyltransferase converts LPA into phosphatidic acid (1,2-diacyl-sn-glycerol 3-phosphate) by esterifying an acyl-group to the sn-2 position of the glycerol backbone. Next, magnesium-dependent phosphatidate phosphatase catalyzes the conversion of phosphatidic acid into diacylglycerol. Last, the enzyme diacylglycerol O-acyltransferase synthesizes triacylglycerol from diacylglycerol and a fatty acyl-CoA.

## Reactions among these elements
1. Dihydroxyacetone phosphate + NADH => Glycerol 3-phosphate + NAD; enzyme: Glycerol-3-phosphate dehydrogenase [NAD(+)], cytoplasmic (GPD1)
2. γ-Linolenoyl-CoA + Glycerol 3-phosphate => Coenzyme A + LysoPA(18:3(6Z,9Z,12Z)/0:0); enzyme: Glycerol-3-phosphate acyltransferase (GNPAT)
3. LysoPA(18:3(6Z,9Z,12Z)/0:0) + Osbondoyl-CoA => Coenzyme A + PA(18:3(6Z,9Z,12Z)/22:5(4Z,7Z,10Z,13Z,16Z)); enzyme: 1-Acyl-sn-glycerol-3-phosphate acyltransferase (AGPAT1)
4. PA(18:3(6Z,9Z,12Z)/22:5(4Z,7Z,10Z,13Z,16Z)) + Water => DG(18:3(6Z,9Z,12Z)/22:5(4Z,7Z,10Z,13Z,16Z)/0:0) + Phosphate; enzyme: Phosphatidate phosphatase
5. DG(18:3(6Z,9Z,12Z)/22:5(4Z,7Z,10Z,13Z,16Z)/0:0) + Eicosapentaenoyl-CoA => TG(18:3(6Z,9Z,12Z)/22:5(4Z,7Z,10Z,13Z,16Z)/20:5(5Z,8Z,11Z,14Z,17Z)) + Coenzyme A; enzyme: Diacylglycerol O-acyltransferase

## Proteins
Glycerol-3-phosphate dehydrogenase [NAD(+)], cytoplasmic (GPD1, Q5EA88)

## Metabolites
Coenzyme A; DG(18:3(6Z,9Z,12Z)/22:5(4Z,7Z,10Z,13Z,16Z)/0:0); Dihydroxyacetone phosphate; Eicosapentaenoyl-CoA; Glycerol 3-phosphate; Hydrogen Ion; LysoPA(18:3(6Z,9Z,12Z)/0:0); NAD; NADH; Osbondoyl-CoA; PA(18:3(6Z,9Z,12Z)/22:5(4Z,7Z,10Z,13Z,16Z)); Phosphate; TG(18:3(6Z,9Z,12Z)/22:5(4Z,7Z,10Z,13Z,16Z)/20:5(5Z,8Z,11Z,14Z,17Z)); Water; γ-Linolenoyl-CoA

## References
PMID 16305752, PMID 16276094, PMID 11860120, PMID 19393038, PMID 11827942, PMID 12077321